Lactobacillus fructivorans DmCS_002 (Tjmoutinho/Lactobacillus): genome-scale metabolic model of Fructilactobacillus fructivorans
File 1614.7.xml in the GitHub repository Tjmoutinho/Lactobacillus.

The model has 881 reactions, 985 metabolites and 350 genes. Metabolites by compartment: cytosol 893, extracellular 92.
The model file names no subsystems; reactions are grouped by the subsystem or pathway that their identifiers have in BiGG, VMH, KEGG or MetaCyc, so a group may be only a fragment of its pathway.

Subsystems (reactions, genes):
- Reactions with no subsystem: 240, 164
- Transport: 97, 41
- Exchange and demand reactions: 93, 0
- Pyrimidine metabolism: 37, 31
- Purine metabolism: 33, 26
- Porphyrin and chlorophyll metabolism: 25, 3
- Fatty acid biosynthesis: 18, 6
- Glycolysis / Gluconeogenesis: 17, 19
- Fatty acid elongation: 13, 2
- Pentose phosphate pathway: 12, 12
- Arginine and proline metabolism: 11, 7
- Glycine, serine and threonine metabolism: 11, 11
- Pantothenate and CoA biosynthesis: 10, 7
- Amino sugar and nucleotide sugar metabolism: 10, 8
- Alanine, aspartate and glutamate metabolism: 9, 8
- Galactose metabolism: 9, 7
- Terpenoid backbone biosynthesis: 9, 9
- Pyruvate metabolism: 9, 11
- One carbon pool by folate: 8, 5
- Nicotinate and nicotinamide metabolism: 8, 7
- Peptidoglycan biosynthesis: 7, 4
- Lysine biosynthesis: 7, 4
- Naphthalene degradation: 7, 5
- Ubiquinone and other terpenoid-quinone biosynthesis: 7, 1
- Propanoate metabolism: 6, 6
- Pentose and glucuronate interconversions: 6, 6
- Primary bile acid biosynthesis: 6, 2
- Glycerophospholipid metabolism: 6, 5
- Fructose and mannose metabolism: 6, 7
- Anthocyanin biosynthesis: 6, 1
- Folate biosynthesis: 6, 2
- Cysteine and methionine metabolism: 5, 5
- Vitamin B6 metabolism: 5, 2
- Atrazine degradation: 4, 2
- Geraniol degradation: 4, 2
- Retinol metabolism: 4, 5
- Thiamine metabolism: 4, 3
- alpha-Linolenic acid metabolism: 3, 1
- Glycerolipid metabolism: 3, 7
- Fatty Acid Degradation: 3, 6
- Valine, leucine and isoleucine degradation: 3, 2
- Butanoate metabolism: 3, 2
- superpathway of chorismate metabolism: 3, 1
- Streptomycin biosynthesis: 3, 4
- Drug metabolism - cytochrome P450: 3, 4
- Glutathione metabolism: 3, 2
- D-Glutamine and D-glutamate metabolism: 3, 3
- Starch and sucrose metabolism: 2, 1
- Limonene and pinene degradation: 2, 1
- Methane metabolism: 2, 3
- Taurine and hypotaurine metabolism: 2, 2
- Inositol phosphate metabolism: 2, 1
- Phenylalanine metabolism: 2, 2
- Steroid biosynthesis: 2, 1
- Riboflavin metabolism: 2, 1
- Carbon fixation in photosynthetic organisms: 2, 2
- Ether lipid metabolism: 2, 1
- Polycyclic aromatic hydrocarbon degradation: 2, 1
- Lysine degradation: 2, 1
- Chloroalkane and chloroalkene degradation: 2, 4
- Histidine metabolism: 2, 2
- Tryptophan metabolism: 2, 1
- D-Alanine metabolism: 2, 2
- Carotenoid biosynthesis: 2, 2
- Tyrosine metabolism: 2, 6
- Benzoate degradation: 1, 1
- (aminomethyl)phosphonate degradation: 1, 1
- Phosphonate and phosphinate metabolism: 1, 1
- pyruvate fermentation to opines: 1, 1
- poly(ribitol phosphate) wall teichoic acid biosynthesis I (B. subtilis): 1, 1
- Sphingolipid metabolism: 1, 2
- fructan biosynthesis: 1, 1
- citrate lyase activation: 1, 1
- Clavulanic acid biosynthesis: 1, 2
- acetyl-CoA fermentation to butanoate II: 1, 1
- Synthesis and degradation of ketone bodies: 1, 1
- succinoglycan biosynthesis: 1, 1
- Flavone and flavonol biosynthesis: 1, 1
- rubber biosynthesis: 1, 1
- beta-Alanine metabolism: 1, 1
- Nitrogen metabolism: 1, 1
- sophoraflavanone G biosynthesis: 1, 1
- heterolactic fermentation: 1, 1
- ATP biosynthesis: 1, 4
- Citrate cycle (TCA cycle): 1, 1
- Lipopolysaccharide biosynthesis: 1, 1
- superpathway of methylglyoxal degradation: 1, 3
- dibenzothiophene desulfurization: 1, 1
- Toluene degradation: 1, 1
- Cyanoamino acid metabolism: 1, 1
- ophiobolin F biosynthesis: 1, 1
- Metabolism of xenobiotics by cytochrome P450: 1, 4
- Ascorbate and aldarate metabolism: 1, 1
- Glycosphingolipid biosynthesis - ganglio series: 1, 1
- L-lysine biosynthesis V: 1, 1
- Drug metabolism - other enzymes: 1, 1
- C5-Branched dibasic acid metabolism: 1, 1
- sedoheptulose bisphosphate bypass: 1, 2
- pyruvate fermentation to ethanol II: 1, 1
- pentose phosphate pathway (oxidative branch) I: 1, 1
- superpathway of pentose and pentitol degradation: 1, 1
- Valine, leucine and isoleucine biosynthesis: 1, 0
- L-leucine degradation I: 1, 0
- L-isoleucine degradation I: 1, 0
- enterobacterial common antigen biosynthesis: 1, 0

Biomass reaction GramPositiveBiomass auto biomass: 41.2914 ATP + 0.00793966 NAD + 0.00793966 NADP + 0.00793966 CoA + 0.00793966 FAD + 0.00793966 Pyridoxal phosphate + 0.00793966 S-Adenosyl-L-methionine + 0.261005 L-Glutamate + 0.00793966 Heme + 0.00793966 Mn2+ + 0.409331 Glycine + 0.00793966 Zn2+ + 0.267561 L-Alanine + 0.0424026 GTP + 0.323695 L-Lysine + 0.148326 L-Aspartate + 0.00793966 GSH + 0.00793966 Sulfate + 0.193398 L-Arginine + 0.0261242 CTP + 0.261005 L-Glutamine + 0.216753 L-Serine + 0.00793966 TPP + 0.00793966 Cu2+ + 0.113498 L-Methionine + 0.0282247 UTP + 0.00793966 Ca2+ + 0.0544956 L-Tryptophan + 0.176189 L-Phenylalanine + 41.257 H+ + 0.11104 L-Tyrosine + 0.056954 L-Cysteine + 0.00793966 Tetrahydrofolate + 0.00793966 Cl- + 0.34746 L-Leucine + 0.0163516 dATP + 0.00793966 Putrescine + 0.0819482 L-Histidine + 0.161028 L-Proline + 0.148326 L-Asparagine + 0.00793966 Co2+ + 0.307716 L-Valine + 0.186842 L-Threonine + 0.00793966 Calomide + 0.00793966 10-Formyltetrahydrofolate + 0.00793966 K+ + 0.00793966 Riboflavin + 0.0105248 dGTP + 0.00793966 Mg + 0.00793966 Spermidine + 0.270429 L-Isoleucine + 0.00793966 5-Methyltetrahydrofolate + 0.0105248 dCTP + 0.0163516 TTP + 0.00793966 Siroheme + 0.00180606 Bactoprenyl diphosphate + 0.00793966 Fe2+ + 0.00793966 fe3 + 0.00180606 tcam + 0.00793966 ACP + 0.00793966 2-Demethylmenaquinone 8 + 0.00793966 Menaquinone 8 + 0.00858713 phosphatidylethanolamine dioctadecanoyl + 0.00858713 Phosphatidylglycerol dioctadecanoyl + 0.00793966 Ubiquinone-8 + 0.00180606 Peptidoglycan polymer (n subunits) + 0.00180606 glycerol teichoic acid (n=45), linked, unsubstituted + 0.00180606 glycerol teichoic acid (n=45), linked, D-ala substituted + 0.00180606 glycerol teichoic acid (n=45), linked, glucose substituted + 0.00858713 Diisoheptadecanoylphosphatidylethanolamine + 0.00858713 Dianteisoheptadecanoylphosphatidylethanolamine + 0.00858713 Diisoheptadecanoylphosphatidylglycerol + 0.00858713 Dianteisoheptadecanoylphosphatidylglycerol + 0.00180606 Stearoyllipoteichoic acid (n=24), linked, unsubstituted + 0.00180606 Isoheptadecanoyllipoteichoic acid (n=24), linked, unsubstituted + 0.00180606 Anteisoheptadecanoyllipoteichoic acid (n=24), linked, unsubstituted + 0.00180606 Stearoyllipoteichoic acid (n=24), linked, glucose substituted + 0.00180606 Isoheptadecanoyllipoteichoic acid (n=24), linked, glucose substituted + 0.00180606 Anteisoheptadecanoyllipoteichoic acid (n=24), linked, glucose substituted + 0.00180606 Stearoyllipoteichoic acid (n=24), linked, N-acetyl-D-glucosamine + 0.00180606 Isoheptadecanoyllipoteichoic acid (n=24), linked, N-acetyl-D-glucosamine + 0.00180606 Anteisoheptadecanoyllipoteichoic acid (n=24), linked, N-acetyl-D-glucosamine + 0.00180606 Stearoyllipoteichoic acid (n=24), linked, D-alanine substituted + 0.00180606 Isoheptadecanoyllipoteichoic acid (n=24), linked, D-alanine substituted + 0.00180606 Anteisoheptadecanoyllipoteichoic acid (n=24), linked, D-alanine substituted + 0.00858713 Stearoylcardiolipin (B. subtilis) + 0.00858713 Isoheptadecanoylcardiolipin (B. subtilis) + 0.00858713 Anteisoheptadecanoylcardiolipin (B. subtilis) + Protein biosynthesis + DNA replication + RNA transcription => 45.354 H2O + 41.257 ADP + 41.2491 Phosphate + 0.184899 PPi + 0.00793966 Dimethylbenzimidazole + 0.00793966 Cobinamide + Biomass + 0.00793966 apo-ACP + 0.00722423 Peptidoglycan polymer (n-1 subunits)